Cardiolipin Biosynthesis CL(20:2(11Z,14Z)/22:5(4Z,7Z,10Z,13Z,16Z)/22:6(4Z,7Z,10Z,13Z,16Z,19Z)/20:4(5Z,8Z,11Z,14Z)) (PW255478)

Organism: Homo sapiens
Category: Metabolic

Description:
Cardiolipin (CL) is an important component of the inner mitochondrial membrane where it constitutes about 20% of the total lipid composition. It is essential for the optimal function of numerous enzymes that are involved in mitochondrial energy metabolism (Wikipedia). Cardiolipin biosynthesis occurs mainly in the mitochondria, but there also exists an alternative synthesis route for CDP-diacylglycerol that takes place in the endoplasmic reticulum. This second route may supplement this pathway. All membrane-localized enzymes are coloured dark green in the image. First, dihydroxyacetone phosphate (or glycerone phosphate) from glycolysis is used by the cytosolic enzyme glycerol-3-phosphate dehydrogenase [NAD(+)] to synthesize sn-glycerol 3-phosphate. Second, the mitochondrial outer membrane enzyme glycerol-3-phosphate acyltransferase esterifies an acyl-group to the sn-1 position of sn-glycerol 3-phosphate to form 1-acyl-sn-glycerol 3-phosphate (lysophosphatidic acid or LPA). Third, the enzyme 1-acyl-sn-glycerol-3-phosphate acyltransferase converts LPA into phosphatidic acid (PA or 1,2-diacyl-sn-glycerol 3-phosphate) by esterifying an acyl-group to the sn-2 position of the glycerol backbone. PA is then transferred to the inner mitochondrial membrane to continue cardiolipin synthesis. Fourth, magnesium-dependent phosphatidate cytidylyltransferase catalyzes the conversion of PA into CDP-diacylglycerol. Fifth, CDP-diacylglycerol--glycerol-3-phosphate 3-phosphatidyltransferase synthesizes phosphatidylglycerophosphate (PGP). Sixth, phosphatidylglycerophosphatase and protein-tyrosine phosphatase dephosphorylates PGP to form phosphatidylglycerol (PG). Last, cardiolipin synthase catalyzes the synthesis of cardiolipin by transferring a phosphatidyl group from a second CDP-diacylglycerol to PG. It requires a divalent metal cation cofactor.

Reactions among these elements:
1. Dihydroxyacetone phosphate + NADH => Glycerol 3-phosphate + NAD; catalysed by Glycerol-3-phosphate dehydrogenase [NAD(+)], cytoplasmic (GPD1)
2. Eicosadienoyl-CoA + Glycerol 3-phosphate => Coenzyme A + LysoPA(20:2(11Z,14Z)/0:0); catalysed by Glycerol-3-phosphate acyltransferase (GPAM)
3. LysoPA(20:2(11Z,14Z)/0:0) + Osbondoyl-CoA => Coenzyme A + PA(20:2(11Z,14Z)/22:5(4Z,7Z,10Z,13Z,16Z)); catalysed by 1-Acyl-sn-glycerol-3-phosphate acyltransferase epsilon

Proteins:
Glycerol-3-phosphate dehydrogenase [NAD(+)], cytoplasmic (GPD1, P21695); 1-Acyl-sn-glycerol-3-phosphate acyltransferase epsilon (AGPAT5, Q9NUQ2); Phosphatidate cytidylyltransferase 2 (CDS2, O95674); CDP-diacylglycerol--glycerol-3-phosphate 3-phosphatidyltransferase, mitochondrial (PGS1, Q32NB8); Phosphatidylglycerophosphatase and protein-tyrosine phosphatase 1 (PTPMT1, Q8WUK0); Cardiolipin synthase (CRLS1, Q9UJA2); Glycerol-3-phosphate acyltransferase

Genes in the diagram:
GPAM

Metabolites:
CDP-DG(22:6(4Z,7Z,10Z,13Z,16Z,19Z)/20:4(5Z,8Z,11Z,14Z)); Coenzyme A; Cytidine monophosphate; Cytidine triphosphate; Dihydroxyacetone phosphate; Eicosadienoyl-CoA; Glycerol 3-phosphate; Hydrogen Ion; LysoPA(20:2(11Z,14Z)/0:0); NAD; NADH; Osbondoyl-CoA; PA(20:2(11Z,14Z)/22:5(4Z,7Z,10Z,13Z,16Z)); PG(16:0/16:0); Phosphate; Pyrophosphate; Water

References:
PMID 16678169, PMID 21173190, PMID 22409430, PMID 18238778